Fatty acid elongation in Faecalitalea cylindroides T2-87
Subsystem of 717960.3 (emmamglass/PATHGENN), a genome-scale metabolic model of Faecalitalea cylindroides T2-87. It holds 9 reactions and 4 genes.
The model file names no subsystems; reactions are grouped by the subsystem or pathway that their identifiers have in BiGG, VMH, KEGG or MetaCyc, so a group may be only a fragment of its pathway.
The model names genes by KEGG entries, such as dex:HWD60_13890. These are probably homologs, not this organism's own genes.

1. Enoyl-Coa Hydratase (C8:0) (rxn34729_c), EC 4.2.1.17, 4.2.1.74
   (S)-Hydroxyoctanoyl-CoA <=> (2E)-Octenoyl-CoA + H2O  (cytosol)
   Genes: dex:HWD60_13890

2. Enoyl-Coa Hydratase (C6:0) (rxn34728_c), EC 4.2.1.-, 4.2.1.17, 4.2.1.74
   (S)-Hydroxyhexanoyl-CoA <=> (2E)-Hexenoyl-CoA + H2O  (cytosol)
   Genes: dex:HWD60_13890

3. Enoyl-Coa Hydratase (C14:0) (rxn34732_c), EC 4.2.1.17, 4.2.1.74
   (S)-3-Hydroxytetradecanoyl-CoA <=> (2E)-Tetradecenoyl-CoA + H2O  (cytosol)
   Genes: dex:HWD60_13890

4. Enoyl-Coa Hydratase (C12:0) (rxn34731_c), EC 4.2.1.17, 4.2.1.74
   (S)-3-Hydroxydodecanoyl-CoA <=> (2E)-Dodecenoyl-CoA + H2O  (cytosol)
   Genes: dex:HWD60_13890

5. Enoyl-Coa Hydratase (C10:0) (rxn34730_c), EC 4.2.1.17, 4.2.1.74
   (S)-Hydroxydecanoyl-CoA <=> (2E)-Decenoyl-CoA + H2O  (cytosol)
   Genes: dex:HWD60_13890

6. (3S)-3-Hydroxyacyl-CoA hydro-lyase (rxn06216_c), EC 4.2.1.-, 4.2.1.134, 4.2.1.17
   (S)-3-Hydroxyacyl-CoA <=> trans-2-Enoyl-CoA + H2O  (cytosol)
   Genes: dex:HWD60_13890

7. Enoyl-Coa Hydratase (C16:0) (rxn34733_c), EC 4.2.1.17, 4.2.1.74
   (S)-3-Hydroxyhexadecanoyl-CoA <=> (2E)-Hexadecenoyl-CoA + H2O  (cytosol)
   Genes: dex:HWD60_13890

8. Acetyl-Coa C-Acyltransferase, Putative / 3-Ketoacyl-Coa Thiolase, Putative (rxn19980_c), EC 2.3.1.16, 2.3.1.9
   Butyryl-CoA + Acetyl-CoA <=> 3-Oxohexanoyl-CoA + CoA  (cytosol)
   Genes: euc:EC1_11810 or euc:EC1_11740

9. Palmitoyl-Coa Deacylase (rxn20503_c), EC 3.1.2.2, 3.1.2.22
   H2O + Palmitoyl-CoA => Palmitate + CoA + H+  (cytosol)
   Genes: rst:ATY39_10555

Genes: dex:HWD60_13890, euc:EC1_11810, euc:EC1_11740, rst:ATY39_10555